Escherichia_coli (ChildrenGutMicrobialGEMs): Lipopolysaccharide biosynthesis
Organism: Escherichia coli
18 reactions.

1. 3 Hydroxytetradecanoly acyl carrier protein UDP N acetyl (rxn06729), EC 2.3.1.129
   HMA + UDP-N-acetylglucosamine -> ACP + UDP-3-O-(beta-hydroxymyristoyl)-N-acetylglucosamine  (cytosol)

2. UDP-3-O-acetylglucosamine deacetylase (rxn03146), EC 3.5.1.-
   H2O + UDP-3-O-(beta-hydroxymyristoyl)-N-acetylglucosamine <-> Acetate + UDP-3-O-(beta-hydroxymyristoyl)-D-glucosamine  (cytosol)

3. UDP-3-O-(3-hydroxymyristoyl)glucosamine acyltransferase (rxn06723), EC 2.3.1.-
   HMA + UDP-3-O-(beta-hydroxymyristoyl)-D-glucosamine -> H+ + ACP + UDP-2,3-bis(3-hydroxytetradecanoyl)glucosamine  (cytosol)

4. UDP-2,3-bis(3-hydroxytetradecanoyl)-beta-D-glucosamine:2,3-bis-(3- (rxn03159), EC 2.4.1.182
   Lipid X + UDP-2,3-bis(3-hydroxytetradecanoyl)glucosamine <-> UDP + Lipid A disaccharide  (cytosol)

5. ATP:2,3,2',3'-tetrakis(3-hydroxytetradecanoyl)-D-glucosaminyl-beta- (rxn03181), EC 2.7.1.130
   ATP + Lipid A disaccharide <-> ADP + Lipid IV(A)  (cytosol)

6. 3-deoxy-D-manno-octulosonic acid transferase (rxn03182), EC 2.-.-.-
   CMP-KDO + Lipid IV(A) <-> CMP + KDO-lipid IV(A)  (cytosol)

7. 3-deoxy-D-manno-octulosonic acid transferase (rxn03439), EC 2.-.-.-
   CMP-KDO + KDO-lipid IV(A) <-> CMP + kdo2-lipid iva  (cytosol)

8. Endotoxin Synthesis (lauroyl transferase) (rxn06865), EC 2.3.1.-
   Dodecanoyl-ACP + kdo2-lipid iva -> ACP + Lauroyl-KDO2-lipid IV(A)  (cytosol)

9. Endotoxin Synthesis (myristoyl transferase) (rxn06848), EC 2.3.1.-
   Lauroyl-KDO2-lipid IV(A) + Myristoyl-ACP -> ACP + kdo2-lipid a  (cytosol)
   Genes: unknown gene

10. UDP-2,3-bis(3-hydroxytetradecanoyl)glucosamine diphosphatase (rxn03130), EC 3.6.1.-
   H2O + UDP-2,3-bis(3-hydroxytetradecanoyl)glucosamine -> UMP + Lipid X  (cytosol)

11. 2-Dehydro-3-deoxy-D-octonate-8-phosphate (rxn02331), EC 2.5.1.55
   H2O + Phosphoenolpyruvate + D-Arabinose5-phosphate -> H+ + Phosphate + 3-Deoxy-D-manno-octulosonate8-phosphate  (cytosol)

12. 3-Deoxy-D-manno-octulosonate-8-phosphate 8-phosphohydrolase (rxn02404), EC 3.1.3.45
   H2O + 3-Deoxy-D-manno-octulosonate8-phosphate -> H+ + Phosphate + KDO  (cytosol)

13. CTP:3-deoxy-D-manno-octulosonate cytidylyltransferase (rxn02405), EC 2.7.7.38
   CTP + KDO -> PPi + CMP-KDO  (cytosol)

14. sedoheptulose 7-phosphate isomerase (rxn03917), EC 5.-.-.-
   Sedoheptulose7-phosphate <-> D-Glycero-D-manno-heptose7-phosphate  (cytosol)

15. D-glycero-D-manno-heptose 7-phosphate kinase (rxn03918), EC 2.7.-.-
   ATP + D-Glycero-D-manno-heptose7-phosphate <-> ADP + D-Glycero-D-manno-heptose1-7-bisphosphate  (cytosol)

16. D-glycero-D-manno-heptose 1,7-bisphosphate phosphatase (rxn03919), EC 3.1.-.-
   H2O + D-Glycero-D-manno-heptose1-7-bisphosphate -> H+ + Phosphate + D-Glycero-D-manno-heptose1-phosphate  (cytosol)

17. D-glycero-D-manno-hepose 1-phosphate adenyltransferase (rxn03916), EC 2.7.-.-
   ATP + D-Glycero-D-manno-heptose1-phosphate <-> PPi + ADP-D-glycero-D-manno-heptose  (cytosol)

18. ADP-D-glycero-D-manno-heptose 6-epimerase (rxn03511), EC 5.1.3.20
   ADP-D-glycero-D-manno-heptose <-> ADP-L-glycero-D-manno-heptose  (cytosol)